Rhizobium leguminosarum bv. viciae 3841 SEED model (ModelSEED/ProjectNotebooks): Ubiquinone Biosynthesis
Organism: Rhizobium johnstonii 3841
6 reactions and 10 genes.

1. Hydroxybenzoate octaprenyltransferase (rxn03893), EC 2.5.1.-
   4-Hydroxybenzoate + Farnesylfarnesylgeraniol => PPi + 3-Octaprenyl-4-hydroxybenzoate  (cytosol)
   Genes: (peg.1006) or (peg.3094)

2. Octaprenyl-hydroxybenzoate decarboxylase (rxn03393), EC 4.1.1.-
   H+ + 3-Octaprenyl-4-hydroxybenzoate => CO2 + 2-Octaprenylphenol  (cytosol)
   Genes: peg.4599 and peg.4600

3. rxn03394, EC 1.14.13.-
   NADPH + O2 + H+ + 2-Octaprenylphenol => H2O + NADP + 2-Octaprenyl-6-hydroxyphenol  (cytosol)
   Genes: peg.395

4. 2-octaprenyl-6-hydroxyphenol methylase (rxn03395), EC 2.1.1.64
   S-Adenosyl-L-methionine + 2-Octaprenyl-6-hydroxyphenol <=> S-Adenosyl-homocysteine + H+ + 2-Octaprenyl-6-methoxyphenol  (cytosol)
   Genes: (peg.1723) or (peg.4424)

5. 2-octaprenyl-6-methoxyphenol hydroxylase (rxn12224)
   O2 + 2-Octaprenyl-6-methoxyphenol => H2O + 2-Octaprenyl-6-methoxy-1,4-benzoquinone  (cytosol)
   Genes: (peg.2372) or (peg.4702)

6. rxn03397, EC 2.1.1.-
   S-Adenosyl-L-methionine + 2-Octaprenyl-6-methoxy-1,4-benzoquinone => S-Adenosyl-homocysteine + H+ + 2-Octaprenyl-3-methyl-6-methoxy-1,4-benzoquinone  (cytosol)
   Genes: peg.396